Rectum.out.p_ctg.gfa.seq.fa.len.circular.fa.047 (ParkinsonLab/ChickenGIT_modeling): glucose and glucose-1-phosphate degradation
Organism: an organism or community that the file does not name
5 reactions and 1 gene.

1. alpha-D-Glucose 1-phosphate 1,6-phosphomutase, EC 5.4.2.2, 2.7.5.1
   Glucose-1-phosphate <-> D-glucose-6-phosphate  (cytosol)
   Genes: Rectum_out_p_ctg_gfa_seq_fa_len_circular_1077247_1075910

2. D-Ribose 1,5-phosphomutase, EC 5.4.2.2, 2.7.5.1
   Ribose 1-phosphate <-> ribose-5-phosphate  (cytosol)
   Genes: Rectum_out_p_ctg_gfa_seq_fa_len_circular_1077247_1075910

3. alpha-D-Hexose 1-phosphate 1,6-phosphomutase, EC 5.4.2.2, 2.7.5.1
   alpha-D-Hexose 1-phosphate <-> alpha-D-Hexose 6-phosphate  (cytosol)
   Genes: Rectum_out_p_ctg_gfa_seq_fa_len_circular_1077247_1075910

4. alpha-D-glucose 1,6-phosphomutase, EC 5.4.2.2, 2.7.5.1
   Glucose-1-phosphate <-> beta-D-Glucose 6-phosphate  (cytosol)
   Genes: Rectum_out_p_ctg_gfa_seq_fa_len_circular_1077247_1075910

5. D-Ribose 1,5-phosphomutase, EC 5.4.2.2, 2.7.5.1
   Ribose 1-phosphate <-> alpha-D-Ribose 5-phosphate  (cytosol)
   Genes: Rectum_out_p_ctg_gfa_seq_fa_len_circular_1077247_1075910